SRR9220692.asm1 (Gibbons-Lab/2021_microbiome_course_data): Glycine, serine and threonine metabolism
Organism: an organism or community that the file does not name
8 reactions and 6 genes.
The model file names no subsystems; reactions are grouped by the subsystem or pathway that their identifiers have in BiGG, VMH, KEGG or MetaCyc, so a group may be only a fragment of its pathway.

reaction | equation | compartment | EC | gene rule | PMID
ALAS | Glycine + H+ + Succinyl-CoA ⇌ 5-Amino-4-oxopentanoate + CO2 + Coenzyme A | cytosol | - | - | -
CHOLD3 | Choline + Nicotinamide adenine dinucleotide phosphate → Betaine aldehyde + H+ + Nicotinamide adenine dinucleotide phosphate - reduced | cytosol | - | k141_17_261 or k141_17_349 | -
BETALDHx: Betaine-aldehyde dehydrogenase | Betaine aldehyde + H2O + Nicotinamide adenine dinucleotide → Glycine betaine + 2 H+ + Nicotinamide adenine dinucleotide - reduced | cytosol | 1.2.1.8 | - | -
GCCa: Glycine-cleavage complex | Glycine + H+ + Lipoylprotein S2X → S Aminomethyldihydrolipoylprotein CH6NS2X + CO2 | cytosol | 1.4.4.2 | k141_3_45 | -
OBDHc: 2-Oxobutanoate dehydrogenase, cytosolic | 2-Oxobutanoate + Coenzyme A + Nicotinamide adenine dinucleotide → CO2 + Nicotinamide adenine dinucleotide - reduced + Propanoyl-CoA | cytosol | - | k141_18_184 | -
SERDA | L-Serine → 2-aminoprop-2-enoate + H2O + H+ | cytosol | - | k141_19_209 | -
APDH | 2-aminoprop-2-enoate + H2O + H+ → Ammonium + Pyruvate | cytosol | - | - | -
SER_AL: L-serine ammonia-lyase | L-Serine → H+ + Ammonia + Pyruvate | cytosol | 4.3.1.15, 4.3.1.17, 4.3.1.19 | k141_4_4 | -